Pathway: Peroxisome - Rhizobium sp. SRDI969
KEGG pathway rhis04146
Organism: Rhizobium sp. SRDI969 (Prokaryotes > Bacteria > Alphaproteobacteria > Rhizobium)
The steps and any description are KEGG's general ones. This genome's genes are matched to them by orthology.
Only part of this genome's gene assignments is listed here.
Class: Cellular Processes > Transport and catabolism

Genes
- N2A41_11070: NADP-dependent isocitrate dehydrogenase [K00031; EC 1.1.1.42]
- nudC (N2A41_22935): NAD+ diphosphatase [K03426; EC 3.6.1.22]
- N2A41_06380: superoxide dismutase family protein [K04565; EC 1.15.1.1]
